Mycolic acid biosynthesis - Hydrogenophaga sp. PAMC20947
KEGG pathway hyc00074
Organism: Hydrogenophaga sp. PAMC20947 (Prokaryotes > Bacteria > Betaproteobacteria > Hydrogenophaga)
Derived from the reference map by orthology, which does not show that the pathway is active here.
Class: Metabolism > Lipid metabolism

[Reactions]
* Malonyl-CoA + Acyl-carrier protein => Malonyl-[acyl-carrier protein]. Malonyl-CoA + Acyl-carrier protein <=> CoA + Malonyl-[acyl-carrier protein] (R01626, EC 2.3.1.39). Catalysed by [acyl-carrier-protein] S-malonyltransferase: fabD (E5678_00880), E5678_13080.
* Apo-[acyl-carrier protein] => Acyl-carrier protein. CoA + Apo-[acyl-carrier protein] <=> Adenosine 3',5'-bisphosphate + Acyl-carrier protein (R01625, EC 2.7.8.7). Catalysed by holo-[acyl-carrier protein] synthase: E5678_00960.

[Other genes on the map]
* acpP (E5678_00890): acyl carrier protein [K02078]
* E5678_02460: acyl carrier protein [K02078]
* E5678_02470: acyl carrier protein [K02078]
* E5678_02555: acyl carrier protein [K02078]
* E5678_02610: acyl carrier protein [K02078]
